Pathway: Sulfur metabolism - Chlamydia trachomatis L1/440/LN
KEGG pathway ctll00920
Organism: Chlamydia trachomatis L1/440/LN (Prokaryotes > Bacteria > Chlamydiota > Chlamydia)
Projected from a reference pathway through KEGG orthologs, so not all of it need apply to this organism.
Class: Metabolism > Energy metabolism

Sulfur is an essential element for life and the metabolism of organic sulfur compounds plays an important role in the global sulfur cycle. Sulfur occurs in various oxidation states ranging from +6 in sulfate to -2 in sulfide (H2S). Sulfate reduction can occur in both an energy consuming assimilatory pathway and an energy producing dissimilatory pathway. The assimilatory pathway, which is found in a wide range of organisms, produces reduced sulfur compounds for the biosynthesis of S-containing amino acids and does not lead to direct excretion of sulfide. In the dissimilatory pathway, which is restricted to obligatory anaerobic bacterial and archaeal lineages, sulfate (or sulfur) is the terminal electron acceptor of the respiratory chain producing large quantities of inorganic sulfide. Both pathways start from the activation of sulfate by reaction with ATP to form adenylyl sulfate (APS). In the assimilatory pathway APS is converted to 3'-phosphoadenylyl sulfate (PAPS) and then reduced to sulfite, and sulfite is further reduced to sulfide by the assimilatory sulfite reductase. In the dissimilatory pathway APS is directly reduced to sulfite, and sulfite is further reduced to sulfide by the dissimilatory sulfite reductase. The capacity for oxidation of sulfur is quite widespread among bacteria and archaea, comprising phototrophs and chemolithoautotrophs. The SOX (sulfur-oxidation) system is a well-known sulfur oxidation pathway and is found in both photosynthetic and non-photosynthetic sulfur-oxidizing bacteria. Green sulfur bacteria and purple sulfur bacteria carry out anoxygenic photosynthesis with reduced sulfur compounds such as sulfide and elemental sulfur, as well as thiosulfate (in some species with the SOX system), as the electron donor for photoautotrophic growth. In some chemolithoautotrophic sulfur oxidizers (such as Thiobacillus denitrificans), it has been suggested that dissimilatory sulfur reduction enzymes operate in the reverse direction, forming a sulfur oxidation pathway from sulfite to APS and then to sulfate.

## Reactions
- Sulfite <=> Hydrogen sulfide. Hydrogen sulfide + 3 NADP+ + 3 H2O <=> Sulfite + 3 NADPH + 3 H+ (R00858, EC 1.8.1.2). Catalysed by sulfite reductase (NADPH) flavoprotein alpha-component: L1440_00457.
- 3'-Phosphoadenylyl sulfate => Adenylyl sulfate. 3'-Phosphoadenylyl sulfate + H2O <=> Adenylyl sulfate + Orthophosphate (R00508, EC 3.1.3.7). Catalysed by 3'(2'), 5'-bisphosphate nucleotidase: L1440_00826.
